1338.85 (emmamglass/PATHGENN): Pantothenate and CoA biosynthesis
Organism: Streptococcus intermedius
11 reactions and 12 genes.
The model file names no subsystems; reactions are grouped by the subsystem or pathway that their identifiers have in BiGG, VMH, KEGG or MetaCyc, so a group may be only a fragment of its pathway.
The model names genes by KEGG entries, such as sie:SCIM_0895. These are probably homologs, not this organism's own genes.

1. (R)-Pantoate:NADP+ 2-oxidoreductase (rxn37906_c), EC 1.1.1.169
   Pantoate + NADP <-> 2-Dehydropantoate + NADPH + H+  (cytosol)
   Genes: sie:SCIM_0895 or sdz:Asd1617_00381 or dap:Dacet_2266

2. CoA:apo-[acyl-carrier-protein] pantetheinephosphotransferase (rxn06023_c), EC 2.7.8.-, 2.7.8.7
   apo-ACP + CoA <-> Adenosine 3-5-bisphosphate + ACP  (cytosol)
   Genes: sie:SCIM_1445 or sib:SIR_1481

3. ATP:pantothenate 4'-phosphotransferase (rxn02128_c), EC 2.7.1.33, 2.7.1.34
   Pantetheine + ATP <-> Phosphopantetheine + ADP + H+  (cytosol)
   Genes: siu:SII_0871

4. Pantetheine-Phosphate Adenylyltransferase (rxn32643_c), EC 2.7.7.3
   ATP + Phosphopantetheine -> PPi + Dephospho-CoA  (cytosol)
   Genes: sie:SCIM_0396

5. Dephospho-Coa Kinase (rxn33067_c), EC 2.7.1.24
   Dephospho-CoA + ATP -> ADP + CoA + H+  (cytosol)
   Genes: siu:SII_0726 or sesp:BN6_66870

6. ATP:pantothenate 4'-phosphotransferase (rxn03047_c), EC 2.7.1.33
   N-Pantothenoylcysteine + ATP <-> ADP + H+ + (R)-4'-Phosphopantothenoyl-L-cysteine  (cytosol)
   Genes: siu:SII_0871

7. N-[(R)-4'-Phosphopantothenoyl]-L-cysteine carboxy-lyase (rxn02341_c), EC 4.1.1.36
   (R)-4'-Phosphopantothenoyl-L-cysteine + H+ -> Phosphopantetheine + CO2  (cytosol)
   Genes: sib:SIR_0576

8. Acetolactate Synthase (rxn33164_c), EC 2.2.1.6
   2 Pyruvate + H+ -> ALCTT + CO2  (cytosol)
   Genes: siu:SII_0446

9. ATP:pantothenate 4-phosphotransferase (R03018_c)
   H2O [cytosol] + ATP [cytosol] + PAN [extracellular] -> ADP [cytosol] + Phosphate [cytosol] + H+ [cytosol] + PAN [cytosol]

10. ATP:pantothenate 4'-phosphotransferase (rxn12510_c), EC 2.7.1.33
   PAN + ATP <-> ADP + H+ + 4-phosphopantothenate  (cytosol)
   Genes: siu:SII_0871

11. (R)-4'-Phosphopantothenate:L-Cysteine Ligase (rxn09177_c), EC 6.3.2.5
   4-phosphopantothenate + CTP + L-Cysteine -> CMP + (R)-4'-Phosphopantothenoyl-L-cysteine + PPi + 2 H+  (cytosol)
   Genes: sib:SIR_0577